# Cardiolipin Biosynthesis CL(18:4(6Z,9Z,12Z,15Z)/18:1(9Z)/18:1(9Z)/18:2(9Z,12Z)) (SMP0219691)

Organism: Homo sapiens
Category: Metabolite Pathway / Metabolic

## Summary
Cardiolipin (CL) is an important component of the inner mitochondrial membrane where it constitutes about 20% of the total lipid composition. It is essential for the optimal function of numerous enzymes that are involved in mitochondrial energy metabolism (Wikipedia). Cardiolipin biosynthesis occurs mainly in the mitochondria, but there also exists an alternative synthesis route for CDP-diacylglycerol that takes place in the endoplasmic reticulum. This second route may supplement this pathway. All membrane-localized enzymes are coloured dark green in the image. First, dihydroxyacetone phosphate (or glycerone phosphate) from glycolysis is used by the cytosolic enzyme glycerol-3-phosphate dehydrogenase [NAD(+)] to synthesize sn-glycerol 3-phosphate. Second, the mitochondrial outer membrane enzyme glycerol-3-phosphate acyltransferase esterifies an acyl-group to the sn-1 position of sn-glycerol 3-phosphate to form 1-acyl-sn-glycerol 3-phosphate (lysophosphatidic acid or LPA). Third, the enzyme 1-acyl-sn-glycerol-3-phosphate acyltransferase converts LPA into phosphatidic acid (PA or 1,2-diacyl-sn-glycerol 3-phosphate) by esterifying an acyl-group to the sn-2 position of the glycerol backbone. PA is then transferred to the inner mitochondrial membrane to continue cardiolipin synthesis. Fourth, magnesium-dependent phosphatidate cytidylyltransferase catalyzes the conversion of PA into CDP-diacylglycerol. Fifth, CDP-diacylglycerol--glycerol-3-phosphate 3-phosphatidyltransferase synthesizes phosphatidylglycerophosphate (PGP). Sixth, phosphatidylglycerophosphatase and protein-tyrosine phosphatase dephosphorylates PGP to form phosphatidylglycerol (PG). Last, cardiolipin synthase catalyzes the synthesis of cardiolipin by transferring a phosphatidyl group from a second CDP-diacylglycerol to PG. It requires a divalent metal cation cofactor.

## Proteins
Glycerol-3-phosphate dehydrogenase [NAD(+)], cytoplasmic (GPD1, P21695); 1-Acyl-sn-glycerol-3-phosphate acyltransferase epsilon (AGPAT5, Q9NUQ2); Phosphatidate cytidylyltransferase 2 (CDS2, O95674); CDP-diacylglycerol--glycerol-3-phosphate 3-phosphatidyltransferase, mitochondrial (PGS1, Q32NB8); Phosphatidylglycerophosphatase and protein-tyrosine phosphatase 1 (PTPMT1, Q8WUK0); Cardiolipin synthase (CRLS1, Q9UJA2); Glycerol-3-phosphate acyltransferase

## Genes in the diagram
GPAM

## Metabolites
CDP-DG(18:1(9Z)/18:2(9Z,12Z)); Coenzyme A; Cytidine monophosphate; Cytidine triphosphate; Dihydroxyacetone phosphate; Glycerol 3-phosphate; Hydrogen Ion; LysoPA(18:4(6Z,9Z,12Z,15Z)/0:0); NAD; NADH; Oleoyl-CoA; PA(18:4(6Z,9Z,12Z,15Z)/18:1(9Z)); PG(16:0/16:0); Phosphate; Pyrophosphate; Stearidonoyl-CoA; Water

## Reactions among these elements
1. Dihydroxyacetone phosphate + NADH => Glycerol 3-phosphate + NAD; catalyst: Glycerol-3-phosphate dehydrogenase [NAD(+)], cytoplasmic (GPD1)
2. Stearidonoyl-CoA + Glycerol 3-phosphate => Coenzyme A + LysoPA(18:4(6Z,9Z,12Z,15Z)/0:0); catalyst: Glycerol-3-phosphate acyltransferase (GPAM)

## References
PMID 16678169, PMID 21173190, PMID 22409430, PMID 18238778, PMID 16460752, PMID 24549054, PMID 7772607, PMID 14702039, PMID 17974005